KBase model GCF_000024905.1: Nicotinate and nicotinamide metabolism
Organism: Thermanaerovibrio acidaminovorans DSM 6589
12 reactions and 10 genes.
The model file names no subsystems; reactions are grouped by the subsystem or pathway that their identifiers have in BiGG, VMH, KEGG or MetaCyc, so a group may be only a fragment of its pathway.

- H2O + Nicotinamide ribonucleotide -> Phosphate + N-Ribosylnicotinamide in the cytosol. Nicotinamide ribonucleotide phosphohydrolase (EC 3.1.3.5), encoded by Taci_0441.
- Phosphate + N-Ribosylnicotinamide <-> H+ + Nicotinamide + Ribose 1-phosphate in the cytosol. N-Ribosylnicotinamide:orthophosphate ribosyltransferase (EC 2.4.2.1), encoded by Taci_1022.
- H2O + Nicotinamide -> NH3 + Niacin in the cytosol. Nicotinamide amidohydrolase (EC 3.5.1.19, 3.5.1.4), encoded by Taci_1444.
- Phosphate + Nicotinate D-ribonucleoside <-> H+ + Niacin + Ribose 1-phosphate in the cytosol. Nicotinate D-ribonucleoside:orthophosphate ribosyltransferase (EC 2.4.2.1), encoded by Taci_1022.
- PPi + Nicotinate ribonucleotide <-> PRPP + Niacin in the cytosol. Nicotinate D-ribonucleotide:diphosphate phosphoribosyltransferase (EC 2.4.2.11), encoded by Taci_1529.
- H+ + PRPP + Quinolinate -> CO2 + PPi + Nicotinate ribonucleotide in the cytosol. Nicotinate-nucleotide:pyrophosphate phosphoribosyltransferase (carboxylating) (EC 2.4.2.19), encoded by Taci_1755.
- H2O + Nicotinate ribonucleotide -> Phosphate + Nicotinate D-ribonucleoside in the cytosol. Nicotinate D-ribonucleotide phosphohydrolase (EC 3.1.3.5), encoded by Taci_0441.
- ATP + Nicotinate ribonucleotide <-> PPi + Deamido-NAD in the cytosol. ATP:nicotinamide-nucleotide adenylyltransferase (EC 2.7.7.1, 2.7.7.18), encoded by Taci_0894.
- ATP + NH3 + Deamido-NAD -> NAD + PPi + AMP + 2 H+ in the cytosol. deamido-NAD+:ammonia ligase (AMP-forming) (EC 6.3.1.5, 6.3.5.1), encoded by Taci_0926.
- ATP + NAD <-> NADP + ADP + H+ in the cytosol. ATP:NAD+ 2'-phosphotransferase (EC 2.7.1.23), encoded by Taci_0900.
- O2 + L-Aspartate -> H2O2 + H+ + Iminoaspartate in the cytosol. L-aspartate:oxygen oxidoreductase (EC 1.4.3.16), encoded by Taci_1756.
- Glycerone-phosphate + Iminoaspartate -> 2 H2O + Phosphate + Quinolinate in the cytosol. glycerone phosphate:iminosuccinate alkyltransferase (cyclizing) (EC 2.5.1.72), encoded by Taci_1757.

Genes: Taci_1757, Taci_0441, Taci_1755, Taci_1444, Taci_0894, Taci_1022, Taci_1529, Taci_0900, Taci_1756, Taci_0926